One subsystem of metaCycRxns (SysBioChalmers/RAVEN), a genome-scale metabolic model of an organism or community that the file does not name: 4 reactions.

1. RXN-14403, EC 2.7.8.39
   Inositol 3-phosphate + 5'-O-[({[(2S)-2,3-bis{[(3R,7R,11R)-3,7,11,15-tetramethylhexadecyl]oxy}propoxy]phosphinato}oxy)phosphinato]cytidine => CMP + (2S)-2,3-bis{[(3R,7R,11R)-3,7,11,15-tetramethylhexadecyl]oxy}propyl (1S,2R,3S,4S,5R,6R)-2,3,4,6-tetrahydroxy-5-(phosphonatooxy)cyclohexyl phosphate + H+
   Evidence: PMID 19740749

2. RXN-14404
   (2S)-2,3-bis{[(3R,7R,11R)-3,7,11,15-tetramethylhexadecyl]oxy}propyl (1S,2R,3S,4S,5R,6R)-2,3,4,6-tetrahydroxy-5-(phosphonatooxy)cyclohexyl phosphate + H2O => 2,3-O-diphytanyl-sn-glycero-1-phospho-myo-inositol + Phosphate
   Evidence: PMID 19740749

3. archaetidylinositol phosphate synthase
   Inositol 3-phosphate + CDP-2,3-bis-O-(geranylgeranyl)-sn-glycerol => CMP + 2,3-bis-O-geranylgeranyl-sn-glycero-1-phospho-1'-myo-inositol 3-phosphate + H+
   Evidence: PMID 19740749

4. archaetidylinositol phosphate phosphatase
   2,3-bis-O-geranylgeranyl-sn-glycero-1-phospho-1'-myo-inositol 3-phosphate + H2O => 2,3-bis-O-geranylgeranyl-sn-glycero-1-phospho-1'-myo-inositol + Phosphate
   Evidence: PMID 19740749

Subsystem: archaetidylinositol biosynthesis